Phospholipid Biosynthesis CL(14:0/16:0/14:0/16:1(9Z)) (SMP0603440)

Organism: Escherichia coli O103:H2 str. 12009
Category: Metabolite Pathway / Metabolic

Summary
Phospholipids are membrane components in E. coli. The major phospholipids of E. coli are phosphatidylethanolamine, phosphatidylglycerol, and cardiolipin. All phospholipids contain sn-glycerol-3-phosphate esterified with fatty acids at the sn-1 and sn-2 positions. The reaction starts from a glycerone phosphate (dihydroxyacetone phosphate) produced in glycolysis. The glycerone phosphate is transformed into an sn-glycerol 3-phosphate (glycerol 3 phosphate) by NADPH-driven glycerol-3-phosphate dehydrogenase. sn-Glycerol 3-phosphate is transformed to a 1-acyl-sn-glycerol 3-phosphate (lysophosphatidic acid). This can be achieved by an sn-glycerol-3-phosphate acyltransferase that interacts either with a long-chain acyl-CoA or with an acyl-[acp]. The 1-acyl-sn-glycerol 3-phosphate is transformed into a 1,2-diacyl-sn-glycerol 3-phosphate (phosphatidic acid) through a 1-acylglycerol-3-phosphate O-acyltransferase. This compound is then converted into a CPD-diacylglycerol through a CTP phosphatidate cytididyltransferase. CPD-diacylglycerol can be transformed either into an L-1-phosphatidylserine or an L-1-phosphatidylglycerol-phosphate through a phosphatidylserine synthase or a phosphatidylglycerophosphate synthase, respectively. The L-1-phosphatidylserine transforms into L-1-phosphatidylethanolamine through a phosphatidylserine decarboxylase. On the other hand, L-1-phosphatidylglycerol-phosphate gets transformed into an L-1-phosphatidyl-glycerol through a phosphatidylglycerophosphatase. These 2 products combine to produce a cardiolipin and an ethanolamine. The L-1 phosphatidyl-glycerol can also interact with cardiolipin synthase resulting in a glycerol and a cardiolipin.

References
PMID 8041620, PMID 9278503, PMID 16738553, PMID 10074094, PMID 6251087, PMID 6997313, PMID 1557036, PMID 2995358, PMID 2002065, PMID 9205837, PMID 3042771, PMID 7610040, PMID 3003065, PMID 8195097, PMID 9097040, PMID 2846511, PMID 8940025